Phenylalanine, tyrosine and tryptophan biosynthesis in Coprococcus sp. ART55/1
Subsystem of Path2Models BMID000000142433, a genome-scale metabolic model of Coprococcus sp. ART55/1. It holds 19 reactions and 12 genes.
The model assigns no subsystems; reactions are grouped by the KEGG pathway of their KEGG reaction, so a group may be only a fragment of its pathway. Arrows are two-way because the pipeline did not curate directions.

reaction | equation | compartment | EC | gene rule | PMID
MNXR5139_i: L-serine hydro-lyase [adding 1-C-(indol-3-yl)glycerol 3-phosphate; L-tryptophan and glyceraldehyde-3-phosphate-forming] | H2O + D-glyceraldehyde 3-phosphate + L-tryptophan zwitterion <=> L-serine + (1S,2R)-1-C-(indol-3-yl)glycerol 3-phosphate(2-) | intracellular | 4.2.1.20 | CCU_19180 or CCU_19190 | -
MNXR5141_i: (1S,2R)-1-C-(indol-3-yl)glycerol 3-phosphate D-glyceraldehyde-3-phosphate-lyase | indole + D-glyceraldehyde 3-phosphate <=> (1S,2R)-1-C-(indol-3-yl)glycerol 3-phosphate(2-) | intracellular | 4.1.2.8, 4.2.1.20 | CCU_19180 | -
MNXR3091_i: 1-(2-Carboxyphenylamino)-1-deoxy-D-ribulose-5-phosphate carboxy-lyase(cyclizing) | H(+) + 1-(2-carboxylatophenylamino)-1-deoxy-D-ribulose 5-phosphate(3-) <=> CO(2) + H2O + (1S,2R)-1-C-(indol-3-yl)glycerol 3-phosphate(2-) | intracellular | 4.1.1.48 | CCU_19200 | -
MNXR4404_i: prephenate hydro-lyase (decarboxylating; phenylpyruvate-forming) | H(+) + prephenate <=> CO(2) + H2O + keto-phenylpyruvate | intracellular | 1.3.1.12, 4.2.1.51, 4.2.1.91 | CCU_11730 | -
MNXR8552_i: L-arogenate hydro-lyase (decarboxylating; L-phenylalanine-forming) | H(+) + L-arogenate(1-) <=> CO(2) + H2O + L-phenylalanine | intracellular | 4.2.1.51, 4.2.1.91 | CCU_11730 | -
MNXR32168_i: L-Phenylalanine:2-oxoglutarate aminotransferase | 2-oxoglutarate + L-phenylalanine <=> keto-phenylpyruvate + L-glutamate | intracellular | 2.6.1.1, 2.6.1.24, 2.6.1.42, 2.6.1.5, 2.6.1.57, 2.6.1.58, 2.6.1.60, 2.6.1.7, 2.6.1.9 | CCU_15780 or CCU_20320 | -
MNXR32524_i: L-tyrosine:2-oxoglutarate aminotransferase | 2-oxoglutarate + L-tyrosine zwitterion <=> 3-(4-hydroxyphenyl)pyruvate + L-glutamate | intracellular | 2.6.1.1, 2.6.1.5, 2.6.1.57, 2.6.1.9 | CCU_20320 or CCU_15780 | -
MNXR14134_i: L-Tyrosine:oxygen oxidoreductase (deaminating) | H(+) + H2O + dioxygen + L-tyrosine zwitterion <=> H(+) + NH4(+) + 3-(4-hydroxyphenyl)pyruvate + hydrogen peroxide | intracellular | 1.4.3.2 | CCU_15780 or CCU_20320 | -
MNXR18726_i: L-tyrosine:pyruvate aminotransferase | pyruvate + L-tyrosine zwitterion <=> 3-(4-hydroxyphenyl)pyruvate + L-alanine zwitterion | intracellular | 2.6.1.58 | CCU_15780 or CCU_20320 | -
MNXR8072_i: L-phenylalanine:pyruvate aminotransferase | pyruvate + L-phenylalanine <=> keto-phenylpyruvate + L-alanine zwitterion | intracellular | 2.6.1.58 | CCU_15780 or CCU_20320 | -
MNXR7121_i: L-phenylalanine:NAD+ oxidoreductase (deaminating) | H2O + NAD(+) + L-phenylalanine <=> H(+) + NADH(2-) + NH4(+) + keto-phenylpyruvate | intracellular | 1.4.1.20, 1.4.1.9 | CCU_15780 or CCU_20320 | -
MNXR729_i: chorismate pyruvate-lyase (amino-accepting; anthranilate-forming) | H(+) + anthranilate + H2O + pyruvate <=> NH4(+) + chorismate(2-) | intracellular | 4.1.3.27 | CCU_09980 or CCU_19220 or CCU_19230 | -
MNXR32743_i: Chorismate pyruvate-lyase (amino-accepting) | H(+) + anthranilate + pyruvate + L-glutamate <=> chorismate(2-) + L-glutamine zwitterion | intracellular | 4.1.3.27 | CCU_09980 or CCU_19220 or CCU_19230 | -
MNXR1159_i: Chorismate pyruvatemutase | chorismate(2-) <=> prephenate | intracellular | 5.4.99.5 | CCU_11730 | -
MNXR10200_i: L-Phenylalanine:oxygen oxidoreductase (deaminating) | H2O + dioxygen + L-phenylalanine <=> NH4(+) + keto-phenylpyruvate + hydrogen peroxide | intracellular | 1.4.3.2 | CCU_15780 or CCU_20320 | -
MNXR5140_i: L-serine hydro-lyase (adding indole; L-tryptophan-forming) | H2O + L-tryptophan zwitterion <=> indole + L-serine | intracellular | 4.2.1.122, 4.2.1.20 | CCU_19190 or CCU_19180 | -
MNXR55047_i: N-(5-Phospho-D-ribosyl)anthranilate:pyrophosphate phosphoribosyl-transferase | anthranilate + 5-phosphoribosyl diphosphate <=> diphosphate(3-) + N-(5-phosphonato-beta-D-ribosyl)anthranilate | intracellular | 2.4.2.18 | CCU_19210 | -
MNXR4422_i: N-(5-Phospho-beta-D-ribosyl)anthranilate ketol-isomerase | N-(5-phosphonato-beta-D-ribosyl)anthranilate <=> 1-(2-carboxylatophenylamino)-1-deoxy-D-ribulose 5-phosphate(3-) | intracellular | 5.3.1.24 | CCU_21430 | -
MNXR1594_i: 2-Dehydro-3-deoxy-D-arabino-heptonate 7-phosphate phosphate-lyase (cyclyzing) | (-)-3-dehydroquinate + phosphate <=> 7-phospho-2-dehydro-3-deoxy-D-arabino-heptonate | intracellular | 4.2.3.4, 4.6.1.3 | CCU_26560 | -

Genes: CCU_19180, CCU_19190, CCU_20320, CCU_15780, CCU_19200, CCU_21430, CCU_19210, CCU_09980, CCU_19220, CCU_19230, CCU_11730, CCU_26560